Cardiolipin Biosynthesis CL(15:0/a-15:0/i-15:0/i-22:0) (SMP0300543)

Organism: Mus musculus
Category: Metabolite Pathway / Metabolic

Summary
Cardiolipin (CL) is an important component of the inner mitochondrial membrane where it constitutes about 20% of the total lipid composition. It is essential for the optimal function of numerous enzymes that are involved in mitochondrial energy metabolism (Wikipedia). Cardiolipin biosynthesis occurs mainly in the mitochondria, but there also exists an alternative synthesis route for CDP-diacylglycerol that takes place in the endoplasmic reticulum. This second route may supplement this pathway. All membrane-localized enzymes are coloured dark green in the image. First, dihydroxyacetone phosphate (or glycerone phosphate) from glycolysis is used by the cytosolic enzyme glycerol-3-phosphate dehydrogenase [NAD(+)] to synthesize sn-glycerol 3-phosphate. Second, the mitochondrial outer membrane enzyme glycerol-3-phosphate acyltransferase esterifies an acyl-group to the sn-1 position of sn-glycerol 3-phosphate to form 1-acyl-sn-glycerol 3-phosphate (lysophosphatidic acid or LPA). Third, the enzyme 1-acyl-sn-glycerol-3-phosphate acyltransferase converts LPA into phosphatidic acid (PA or 1,2-diacyl-sn-glycerol 3-phosphate) by esterifying an acyl-group to the sn-2 position of the glycerol backbone. PA is then transferred to the inner mitochondrial membrane to continue cardiolipin synthesis. Fourth, magnesium-dependent phosphatidate cytidylyltransferase catalyzes the conversion of PA into CDP-diacylglycerol. Fifth, CDP-diacylglycerol--glycerol-3-phosphate 3-phosphatidyltransferase synthesizes phosphatidylglycerophosphate (PGP). Sixth, phosphatidylglycerophosphatase and protein-tyrosine phosphatase dephosphorylates PGP to form phosphatidylglycerol (PG). Last, cardiolipin synthase catalyzes the synthesis of cardiolipin by transferring a phosphatidyl group from a second CDP-diacylglycerol to PG. It requires a divalent metal cation cofactor.

Reactions among these elements
1. Dihydroxyacetone phosphate + NADH => Glycerol 3-phosphate + NAD; catalyst: Glycerol-3-phosphate dehydrogenase [NAD(+)], cytoplasmic (Gpd1)
2. CDP-DG(15:0/15:0) + Glycerol 3-phosphate => PGP(15:0/15:0) + Cytidine monophosphate; catalyst: CDP-diacylglycerol--glycerol-3-phosphate 3-phosphatidyltransferase, mitochondrial

Proteins
Glycerol-3-phosphate dehydrogenase [NAD(+)], cytoplasmic (Gpd1, P13707); Glycerol-3-phosphate dehydrogenase [NAD(+)], cytoplasmic (Gpd1, Q5DTS5); 1-Acyl-sn-glycerol-3-phosphate acyltransferase epsilon (Agpat5, Q9D1E8); 1-acyl-sn-glycerol-3-phosphate acyltransferase epsilon (Agpat5, Q8CGN6); Phosphatidate cytidylyltransferase 2 (Cds2, Q99L43); Phosphatidate cytidylyltransferase 2 (Cds2, Q6NSU1); CDP-diacylglycerol--glycerol-3-phosphate 3-phosphatidyltransferase, mitochondrial (Pgs1, Q8BHF7); CDP-diacylglycerol--glycerol-3-phosphate 3-phosphatidyltransferase, mitochondrial (Pgs1, Q8R4R7); Phosphatidylglycerophosphatase and protein-tyrosine phosphatase 1 (Ptpmt1, Q66GT5); Phosphatidylglycerophosphatase and protein-tyrosine phosphatase 1 (Ptpmt1, Q9D622); Glycerol-3-phosphate acyltransferase; Cardiolipin synthase

Genes in the diagram
Gpam, Crls1

Metabolites
CDP-DG(15:0/15:0); Coenzyme A; Cytidine monophosphate; Cytidine triphosphate; Dihydroxyacetone phosphate; Glycerol 3-phosphate; Hydrogen Ion; LysoPA(15:0/0:0); NAD; NADH; Oleoyl-CoA; PA(15:0/15:0); PG(16:0/16:0); PGP(15:0/15:0); Phosphate; Pyrophosphate; Tetradecanoyl-CoA ; Water

References
PMID 3027100, PMID 3755721, PMID 3015943, PMID 1721057, PMID 16682971, PMID 16141072